NAD Metabolism in Propionibacterium acnes KPA171202
Subsystem of EMBL GEMs Propionibacterium acnes KPA171202, a genome-scale metabolic model of Propionibacterium acnes KPA171202. It holds 4 reactions and 2 genes.
The model file names no subsystems; reactions are grouped by the subsystem or pathway that their identifiers have in BiGG, VMH, KEGG or MetaCyc, so a group may be only a fragment of its pathway.

- ATP + Deamino-NAD+ + L-Glutamine + H2O => AMP + L-Glutamate + H+ + Nicotinamide adenine dinucleotide + Diphosphate in the cytosol. Nicotinate-mononucleotide adenylyltransferase (EC 6.3.5.1), encoded by WP_002518158.1.
- H2O + NMN => Phosphate + N Ribosylnicotinamide C11H15N2O5 in the cytosol. Nicotinamide ribonucleotide phosphohydrolase (EC 3.1.3.5), encoded by WP_002530739.1.
- H+ + Nicotinate + Alpha-D-Ribose 1-phosphate => Phosphate + Nicotinate D-ribonucleoside in the cytosol. Nucleotide phosphatase (EC 2.4.2.1), no gene assigned.
- ATP + Nicotinate D-ribonucleoside => ADP + H+ + Nicotinate D-ribonucleotide in the cytosol. Nicotinate D-ribonucleotide synthase (ATP) (EC 2.7.1.173), encoded by WP_002530739.1.